GCF_039832195.1 (pascalaldo/bigg_models_data): Purine and Pyrimidine Biosynthesis
Organism: an organism or community that the file does not name
21 reactions and 29 genes.
The model file names no subsystems; reactions are grouped by the subsystem or pathway that their identifiers have in BiGG, VMH, KEGG or MetaCyc, so a group may be only a fragment of its pathway.

1. Adenylosuccinate synthase, EC 6.3.4.4
   L-Aspartate + GTP + IMP → N6-(1,2-Dicarboxyethyl)-AMP + GDP + 2 H+ + Phosphate  (cytosol)
   Genes: CLOINNGCF_039832195_09815

2. Adenylsuccinate lyase, EC 4.3.2.2
   N6-(1,2-Dicarboxyethyl)-AMP ⇌ AMP + Fumarate  (cytosol)
   Genes: CLOINNGCF_039832195_09835

3. Adenylosuccinate lyase, EC 4.3.2.2
   (S)-2-[5-Amino-1-(5-phospho-D-ribosyl)imidazole-4-carboxamido]succinate ⇌ 5-Amino-1-(5-Phospho-D-ribosyl)imidazole-4-carboxamide + Fumarate  (cytosol)
   Genes: CLOINNGCF_039832195_09835

4. Phosphoribosylaminoimidazolecarboxamide formyltransferase, EC 2.1.2.3
   10-Formyltetrahydrofolate + 5-Amino-1-(5-Phospho-D-ribosyl)imidazole-4-carboxamide ⇌ 5-Formamido-1-(5-phospho-D-ribosyl)imidazole-4-carboxamide + 5,6,7,8-Tetrahydrofolate  (cytosol)
   Genes: CLOINNGCF_039832195_19960

5. IMP cyclohydrolase, EC 2.1.2.3, 3.5.4.10
   H2O + IMP ⇌ 5-Formamido-1-(5-phospho-D-ribosyl)imidazole-4-carboxamide  (cytosol)
   Genes: CLOINNGCF_039832195_19960

6. Phosphoribosylglycinamide formyltransferase, EC 2.1.2.2
   10-Formyltetrahydrofolate + N1-(5-Phospho-D-ribosyl)glycinamide ⇌ N2-Formyl-N1-(5-phospho-D-ribosyl)glycinamide + H+ + 5,6,7,8-Tetrahydrofolate  (cytosol)
   Genes: CLOINNGCF_039832195_19965

7. Phosphoribosylformylglycinamidine synthase, EC 6.3.5.3
   ATP + N2-Formyl-N1-(5-phospho-D-ribosyl)glycinamide + L-Glutamine + H2O → ADP + 2-(Formamido)-N1-(5-phospho-D-ribosyl)acetamidine + L-Glutamate + 2 H+ + Phosphate  (cytosol)
   Genes: CLOINNGCF_039832195_19980

8. Aspartate carbamoyltransferase, EC 2.1.3.2
   L-Aspartate + Carbamoyl phosphate → N-Carbamoyl-L-aspartate + H+ + Phosphate  (cytosol)
   Genes: CLOINNGCF_039832195_10830 or CLOINNGCF_039832195_11630

9. Dihydroorotase, EC 3.5.2.3
   (S)-Dihydroorotate + H2O ⇌ N-Carbamoyl-L-aspartate + H+  (cytosol)
   Genes: CLOINNGCF_039832195_10830 or CLOINNGCF_039832195_11625 or CLOINNGCF_039832195_12105

10. CTP synthase (glutamine), EC 6.3.4.2
   ATP + L-Glutamine + H2O + UTP → ADP + CTP + L-Glutamate + 2 H+ + Phosphate  (cytosol)
   Genes: CLOINNGCF_039832195_09830

11. Dihydoorotic acid dehydrogenase  irreversible, EC 1.3.99.11
   (S)-Dihydroorotate + O2 → Hydrogen peroxide + Orotate  (cytosol)
   Genes: CLOINNGCF_039832195_11605 and CLOINNGCF_039832195_11610

12. Orotate phosphoribosyltransferase, EC 2.4.2.10
   Orotidine 5'-phosphate + Diphosphate ⇌ Orotate + 5-Phospho-alpha-D-ribose 1-diphosphate  (cytosol)
   Genes: CLOINNGCF_039832195_11595

13. Glutamine phosphoribosyldiphosphate amidotransferase, EC 2.4.2.14
   L-Glutamine + H2O + 5-Phospho-alpha-D-ribose 1-diphosphate → L-Glutamate + Diphosphate + 5-Phospho-beta-D-ribosylamine  (cytosol)
   Genes: CLOINNGCF_039832195_05285 or CLOINNGCF_039832195_08910

14. Phosphoribosylglycinamide synthase, EC 6.3.4.13
   ATP + Glycine + 5-Phospho-beta-D-ribosylamine ⇌ ADP + N1-(5-Phospho-D-ribosyl)glycinamide + H+ + Phosphate  (cytosol)
   Genes: CLOINNGCF_039832195_19035

15. GAR transformylase-T, EC 2.1.2.-
   ATP + Formate + N1-(5-Phospho-D-ribosyl)glycinamide → ADP + N2-Formyl-N1-(5-phospho-D-ribosyl)glycinamide + H+ + Phosphate  (cytosol)
   Genes: CLOINNGCF_039832195_10830

16. IMP dehydrogenase, EC 1.1.1.205
   H2O + IMP + Nicotinamide adenine dinucleotide → H+ + Nicotinamide adenine dinucleotide - reduced + Xanthosine 5'-phosphate  (cytosol)
   Genes: CLOINNGCF_039832195_02650 or CLOINNGCF_039832195_08085

17. GMP synthase, EC 6.3.5.2
   ATP + L-Glutamine + H2O + Xanthosine 5'-phosphate → AMP + L-Glutamate + GMP + 2 H+ + Diphosphate  (cytosol)
   Genes: CLOINNGCF_039832195_05160 or CLOINNGCF_039832195_08270

18. Guanylate kinase  GMPdATP, EC 2.7.4.8
   DATP + GMP ⇌ DADP + GDP  (cytosol)
   Genes: CLOINNGCF_039832195_07640

19. Orotidine-5'-phosphate decarboxylase, EC 4.1.1.23
   H+ + Orotidine 5'-phosphate → CO2 + UMP  (cytosol)
   Genes: CLOINNGCF_039832195_11600

20. Phosphoribosylaminoimidazolesuccinocarboxamide synthase, EC 6.3.2.6
   5-amino-1-(5-phospho-D-ribosyl)imidazole-4-carboxylate + L-Aspartate + ATP → (S)-2-[5-Amino-1-(5-phospho-D-ribosyl)imidazole-4-carboxamido]succinate + ADP + H+ + Phosphate  (cytosol)
   Genes: CLOINNGCF_039832195_09840

21. YUMP synthetase
   Alpha-D-Ribose 5-phosphate + Uracil ⇌ H2O + Pseudouridine 5 phosphate  (cytosol)
   Genes: CLOINNGCF_039832195_01705 or CLOINNGCF_039832195_09715 or (CLOINNGCF_039832195_03400 and CLOINNGCF_039832195_09715) or (CLOINNGCF_039832195_08480 and CLOINNGCF_039832195_09490 and CLOINNGCF_039832195_10175)

Genes: CLOINNGCF_039832195_09835, CLOINNGCF_039832195_09815, CLOINNGCF_039832195_19960, CLOINNGCF_039832195_10830, CLOINNGCF_039832195_11630, CLOINNGCF_039832195_09830, CLOINNGCF_039832195_11605, CLOINNGCF_039832195_11610, CLOINNGCF_039832195_11625, CLOINNGCF_039832195_12105, CLOINNGCF_039832195_19965, CLOINNGCF_039832195_07640, CLOINNGCF_039832195_05285, CLOINNGCF_039832195_08910, CLOINNGCF_039832195_05160, CLOINNGCF_039832195_08270, CLOINNGCF_039832195_02650, CLOINNGCF_039832195_08085, CLOINNGCF_039832195_11600, CLOINNGCF_039832195_11595, CLOINNGCF_039832195_19035, CLOINNGCF_039832195_09840, CLOINNGCF_039832195_19980, CLOINNGCF_039832195_01705, CLOINNGCF_039832195_09715, CLOINNGCF_039832195_03400, CLOINNGCF_039832195_08480, CLOINNGCF_039832195_09490, CLOINNGCF_039832195_10175